EMBL GEMs Rothia mucilaginosa DY 18: 4 hydroxyphenylacetate catabolism
Organism: Rothia mucilaginosa DY 18
6 reactions and 2 genes.
The model file names no subsystems; reactions are grouped by the subsystem or pathway that their identifiers have in BiGG, VMH, KEGG or MetaCyc, so a group may be only a fragment of its pathway.

1. 4 hydroxyphenylacetate 3 monooxygenase FADH2 (4HOXPACMOF), EC 1.14.14.9
   Flavin adenine dinucleotide reduced + O2 + 4-Hydroxyphenylacetate → Flavin adenine dinucleotide oxidized + H2O + 3-4-Dihydroxyphenylacetate  (cytosol)
   Genes: WP_082245206.1

2. 3 4 dihydroxyphenylacetate 2 3 dioxygenase (DHPDO), EC 1.13.11.15
   O2 + 3-4-Dihydroxyphenylacetate → H+ + 2-Hydroxy-5-carboxymethylmuconate-Semialdehyde  (cytosol)

3. 4 carboxy 2 hydroxymuconate 6 semialdehyde dehydrogenase (CMCMSAD), EC 1.2.1.60
   H2O + Nicotinamide adenine dinucleotide + 2-Hydroxy-5-carboxymethylmuconate-Semialdehyde → 2 H+ + Nicotinamide adenine dinucleotide - reduced + 5-Carboxymethyl-2-hydroxymuconate  (cytosol)

4. 5 carboxy 2 oxohept 3 enedioate decarboxylation (OPTCCL)
   H+ + 5-Carboxy-2-oxohept-3-enedioate → CO2 + 2-Hydroxyhepta-2-4-dienedioate  (cytosol)
   Genes: WP_012903436.1

5. 2hh24dd hydratase (2HH24DDH)
   H2O + 2-Hydroxyhepta-2-4-dienedioate → 4-Hydroxy-2-ketopimelate  (cytosol)

6. 4h2kpi Lyase (4H2KPILY), EC 4.1.2.52
   4-Hydroxy-2-ketopimelate → Pyruvate + Succinic semialdehyde  (cytosol)

Genes: WP_082245206.1, WP_012903436.1